2-Oxocarboxylic acid metabolism in an organism or community that the file does not name
Subsystem of Model Exported from COBRA Toolbox (bnsb-lab-iith/NAViFluX), a genome-scale metabolic model of an organism or community that the file does not name. It holds 57 reactions and 40 genes.

reaction | equation | compartment | EC | gene rule | PMID
R04441__cytop: (R)-2,3-Dihydroxy-3-methylbutanoate <=> 3-Methyl-2-oxobutanoic acid + H2O | (R)-2,3-Dihydroxy-3-methylbutanoate <=> H2O + 3-Methyl-2-oxobutanoic acid | cytosol | - | CNAG_05497 or CNAG_06540 or CNAG_06540 | -
R01213__cytop: Acetyl-CoA + 3-Methyl-2-oxobutanoic acid + H2O => alpha-Isopropylmalate + CoA | H2O + Acetyl-CoA + 3-Methyl-2-oxobutanoic acid => CoA + alpha-Isopropylmalate | cytosol | - | CNAG_05496 | -
R03968__cytop: alpha-Isopropylmalate <=> 2-Isopropylmaleate + H2O | alpha-Isopropylmalate <=> H2O + 2-Isopropylmaleate | cytosol | - | CNAG_00237 | -
R04001__cytop: (2R,3S)-3-Isopropylmalate <=> 2-Isopropylmaleate + H2O | (2R,3S)-3-Isopropylmalate <=> H2O + 2-Isopropylmaleate | cytosol | - | CNAG_00237 | -
R10170__cytop: (2R,3S)-3-Isopropylmalate <=> alpha-Isopropylmalate | (2R,3S)-3-Isopropylmalate <=> alpha-Isopropylmalate | cytosol | - | CNAG_00237 | -
R01214__cytop: L-Valine + 2-Oxoglutarate <=> 3-Methyl-2-oxobutanoic acid + L-Glutamate | 2-Oxoglutarate + L-Valine <=> L-Glutamate + 3-Methyl-2-oxobutanoic acid | cytosol | - | CNAG_06373 or CNAG_05664 or CNAG_06370 | -
R02283__cytop: N-Acetylornithine + 2-Oxoglutarate <=> N-Acetyl-L-glutamate 5-semialdehyde + L-Glutamate | 2-Oxoglutarate + N-Acetylornithine <=> L-Glutamate + N-Acetyl-L-glutamate 5-semialdehyde | cytosol | - | CNAG_02852 or CNAG_04469 or CNAG_07802 or CNAG_00622 | -
R00734__cytop: L-Tyrosine + 2-Oxoglutarate <=> 3-(4-Hydroxyphenyl)pyruvate + L-Glutamate | 2-Oxoglutarate + L-Tyrosine <=> L-Glutamate + 3-(4-Hydroxyphenyl)pyruvate | cytosol | - | CNAG_05676 or CNAG_05820 or CNAG_03812 or CNAG_05676 or CNAG_03828 or CNAG_06555 or CNAG_03808 | -
R01939__cytop: L-2-Aminoadipate + 2-Oxoglutarate <=> 2-Oxoadipate + L-Glutamate | 2-Oxoglutarate + L-2-Aminoadipate <=> L-Glutamate + 2-Oxoadipate | cytosol | - | CNAG_03808 or CNAG_06555 or CNAG_05820 | -
R02199__cytop: L-Isoleucine + 2-Oxoglutarate <=> (S)-3-Methyl-2-oxopentanoic acid + L-Glutamate | 2-Oxoglutarate + L-Isoleucine <=> L-Glutamate + (S)-3-Methyl-2-oxopentanoic acid | cytosol | - | CNAG_06370 or CNAG_06373 or CNAG_05664 | -
R00694__cytop: L-Phenylalanine + 2-Oxoglutarate <=> Phenylpyruvate + L-Glutamate | 2-Oxoglutarate + L-Phenylalanine <=> L-Glutamate + Phenylpyruvate | cytosol | - | CNAG_05676 or CNAG_03808 or CNAG_06555 or CNAG_03812 or CNAG_05676 or CNAG_05820 or CNAG_03828 | -
R01090__cytop: L-Leucine + 2-Oxoglutarate <=> 4-Methyl-2-oxopentanoate + L-Glutamate | 2-Oxoglutarate + L-Leucine <=> L-Glutamate + 4-Methyl-2-oxopentanoate | cytosol | - | CNAG_06370 or CNAG_06373 or CNAG_05664 | -
R10052__cytop: (2R,3S)-3-Isopropylmalate + NAD+ <=> 4-Methyl-2-oxopentanoate + CO2 + NADH + H+ | NAD+ + (2R,3S)-3-Isopropylmalate <=> NADH + CO2 + H+ + 4-Methyl-2-oxopentanoate | cytosol | - | CNAG_04468 or CNAG_04468 or CNAG_00450 or CNAG_04535 | -
R01934__cytop: Homoisocitrate + NAD+ <=> 2-Oxoadipate + CO2 + NADH + H+ | NAD+ + Homoisocitrate <=> NADH + CO2 + H+ + 2-Oxoadipate | cytosol | - | - | -
R00709__cytop: Isocitrate + NAD+ => 2-Oxoglutarate + CO2 + NADH + H+ | NAD+ + Isocitrate => NADH + CO2 + 2-Oxoglutarate + H+ | cytosol | - | - | -
R00258__cytop: L-Alanine + 2-Oxoglutarate => Pyruvate + L-Glutamate | 2-Oxoglutarate + L-Alanine => Pyruvate + L-Glutamate | cytosol | - | CNAG_03436 or CNAG_03436 | -
R00271__cytop: H2O + Acetyl-CoA + 2-Oxoglutarate <=> (R)-2-Hydroxybutane-1,2,4-tricarboxylate + CoA | H2O + Acetyl-CoA + 2-Oxoglutarate <=> CoA + (R)-2-Hydroxybutane-1,2,4-tricarboxylate | cytosol | - | CNAG_00992 | -
R03444__cytop: (R)-2-Hydroxybutane-1,2,4-tricarboxylate <=> H2O + (Z)-But-1-ene-1,2,4-tricarboxylate | (R)-2-Hydroxybutane-1,2,4-tricarboxylate <=> H2O + (Z)-But-1-ene-1,2,4-tricarboxylate | cytosol | - | CNAG_07908 | -
R04371__cytop: Homoisocitrate <=> (Z)-But-1-ene-1,2,4-tricarboxylate + H2O | Homoisocitrate <=> H2O + (Z)-But-1-ene-1,2,4-tricarboxylate | cytosol | - | - | -
R01899__mito: Isocitrate + NADP+ <=> Oxalosuccinate + NADPH + H+ | NADP+ + Isocitrate <=> NADPH + H+ + Oxalosuccinate | unknownCompartment3 | - | CNAG_03920 | -
R00268__mito: Oxalosuccinate => 2-Oxoglutarate + CO2 | Oxalosuccinate => CO2 + 2-Oxoglutarate | unknownCompartment3 | - | CNAG_03920 | -
R02283__mito: N-Acetylornithine + 2-Oxoglutarate <=> N-Acetyl-L-glutamate 5-semialdehyde + L-Glutamate | 2-Oxoglutarate + N-Acetylornithine <=> L-Glutamate + N-Acetyl-L-glutamate 5-semialdehyde | unknownCompartment3 | - | CNAG_04469 or CNAG_02852 or CNAG_07802 or CNAG_00622 | -
R02199__mito: L-Isoleucine + 2-Oxoglutarate <=> (S)-3-Methyl-2-oxopentanoic acid + L-Glutamate | 2-Oxoglutarate + L-Isoleucine <=> L-Glutamate + (S)-3-Methyl-2-oxopentanoic acid | unknownCompartment3 | - | CNAG_06373 or CNAG_05664 or CNAG_06370 | -
R02282__mito: L-Glutamate + N-Acetylornithine <=> N-Acetyl-L-glutamate + L-Ornithine | L-Glutamate + N-Acetylornithine <=> L-Ornithine + N-Acetyl-L-glutamate | unknownCompartment3 | - | CNAG_01238 | -
R00259__mito: Acetyl-CoA + L-Glutamate <=> CoA + N-Acetyl-L-glutamate | Acetyl-CoA + L-Glutamate <=> CoA + N-Acetyl-L-glutamate | unknownCompartment3 | - | CNAG_02826 | -
R02649__mito: N-Acetyl-L-glutamate + ATP <=> ADP + N-Acetyl-L-glutamate 5-phosphate | ATP + N-Acetyl-L-glutamate <=> ADP + N-Acetyl-L-glutamate 5-phosphate | unknownCompartment3 | - | CNAG_05753 | -
R03443__mito: NADPH + H+ + N-Acetyl-L-glutamate 5-phosphate => N-Acetyl-L-glutamate 5-semialdehyde + Orthophosphate + NADP+ | NADPH + H+ + N-Acetyl-L-glutamate 5-phosphate => NADP+ + Orthophosphate + N-Acetyl-L-glutamate 5-semialdehyde | unknownCompartment3 | - | CNAG_05753 | -
R01214__mito: L-Valine + 2-Oxoglutarate <=> 3-Methyl-2-oxobutanoic acid + L-Glutamate | 2-Oxoglutarate + L-Valine <=> L-Glutamate + 3-Methyl-2-oxobutanoic acid | unknownCompartment3 | - | CNAG_05664 or CNAG_06373 or CNAG_06370 | -
R00355__mito: L-Aspartate + 2-Oxoglutarate <=> Oxaloacetate + L-Glutamate | 2-Oxoglutarate + L-Aspartate <=> L-Glutamate + Oxaloacetate | unknownCompartment3 | - | CNAG_06088 or CNAG_06088 or CNAG_07986 or CNAG_06026 or CNAG_07985 | -
R00351__mito: Acetyl-CoA + H2O + Oxaloacetate => Citrate + CoA | H2O + Acetyl-CoA + Oxaloacetate => CoA + Citrate | unknownCompartment3 | - | CNAG_00061 | -
R01325__mito: Citrate <=> cis-Aconitate + H2O | Citrate <=> H2O + cis-Aconitate | unknownCompartment3 | - | CNAG_03427 or CNAG_03427 | -
R01900__mito: Isocitrate <=> cis-Aconitate + H2O | Isocitrate <=> H2O + cis-Aconitate | unknownCompartment3 | - | CNAG_03427 or CNAG_03427 | -
R04441__mito: (R)-2,3-Dihydroxy-3-methylbutanoate <=> 3-Methyl-2-oxobutanoic acid + H2O | (R)-2,3-Dihydroxy-3-methylbutanoate <=> H2O + 3-Methyl-2-oxobutanoic acid | unknownCompartment3 | - | CNAG_06540 or CNAG_05497 or CNAG_06540 | -
R00267__mito: Isocitrate + NADP+ <=> 2-Oxoglutarate + CO2 + NADPH + H+ | NADP+ + Isocitrate <=> NADPH + CO2 + 2-Oxoglutarate + H+ | unknownCompartment3 | - | CNAG_03920 | -
R00994__cytop: 2-Oxobutanoate + CO2 + NADH + H+ <=> D-erythro-3-Methylmalate + NAD+ | NADH + CO2 + H+ + 2-Oxobutanoate <=> NAD+ + D-erythro-3-Methylmalate | cytosol | - | CNAG_04468 or CNAG_04535 or CNAG_00450 or CNAG_04468 | -
R05068__mito: (R)-2,3-Dihydroxy-3-methylpentanoate + NADP+ <=> (R)-3-Hydroxy-3-methyl-2-oxopentanoate + NADPH + H+ | NADP+ + (R)-2,3-Dihydroxy-3-methylpentanoate <=> NADPH + H+ + (R)-3-Hydroxy-3-methyl-2-oxopentanoate | unknownCompartment3 | - | CNAG_05725 | -
R05069__mito: (S)-2-Aceto-2-hydroxybutanoate <=> (R)-3-Hydroxy-3-methyl-2-oxopentanoate | (S)-2-Aceto-2-hydroxybutanoate <=> (R)-3-Hydroxy-3-methyl-2-oxopentanoate | unknownCompartment3 | - | CNAG_05725 | -
R00480__cytop: ATP + L-Aspartate <=> ADP + 4-Phospho-L-aspartate | ATP + L-Aspartate <=> ADP + 4-Phospho-L-aspartate | cytosol | - | CNAG_04347 | -
R02291__cytop: NADPH + H+ + 4-Phospho-L-aspartate => Orthophosphate + NADP+ + L-Aspartate 4-semialdehyde | NADPH + H+ + 4-Phospho-L-aspartate => NADP+ + Orthophosphate + L-Aspartate 4-semialdehyde | cytosol | - | CNAG_00256 | -
R00709__mito: Isocitrate + NAD+ => 2-Oxoglutarate + CO2 + NADH + H+ | NAD+ + Isocitrate => NADH + CO2 + 2-Oxoglutarate + H+ | unknownCompartment3 | - | CNAG_07363 or CNAG_07851 | -
R00226__mito: 2 Pyruvate => CO2 + (S)-2-Acetolactate | 2 Pyruvate => CO2 + (S)-2-Acetolactate | unknownCompartment3 | - | CNAG_00268 | -
R05071__mito: (S)-2-Acetolactate <=> 3-Hydroxy-3-methyl-2-oxobutanoic acid | (S)-2-Acetolactate <=> 3-Hydroxy-3-methyl-2-oxobutanoic acid | unknownCompartment3 | - | CNAG_05725 | -
R04440__mito: (R)-2,3-Dihydroxy-3-methylbutanoate + NADP+ <=> 3-Hydroxy-3-methyl-2-oxobutanoic acid + NADPH + H+ | NADP+ + (R)-2,3-Dihydroxy-3-methylbutanoate <=> NADPH + H+ + 3-Hydroxy-3-methyl-2-oxobutanoic acid | unknownCompartment3 | - | CNAG_05725 | -
R05070__mito: (R)-2,3-Dihydroxy-3-methylpentanoate => (S)-3-Methyl-2-oxopentanoic acid + H2O | (R)-2,3-Dihydroxy-3-methylpentanoate => H2O + (S)-3-Methyl-2-oxopentanoic acid | unknownCompartment3 | - | CNAG_06540 or CNAG_06540 or CNAG_05497 | -
R00351__cytop: Acetyl-CoA + H2O + Oxaloacetate => Citrate + CoA | H2O + Acetyl-CoA + Oxaloacetate => CoA + Citrate | cytosol | - | - | -
R04862__mito: Homoisocitrate + NAD+ <=> Oxaloglutarate + NADH + H+ | NAD+ + Homoisocitrate <=> NADH + H+ + Oxaloglutarate | unknownCompartment3 | - | CNAG_01264 | -
R01936__mito: Oxaloglutarate => 2-Oxoadipate + CO2 | Oxaloglutarate => CO2 + 2-Oxoadipate | unknownCompartment3 | - | CNAG_01264 | -
R13166__mito: 2-Oxoadipate + Thiamin diphosphate => CO2 + 4-Carboxy-1-hydroxybutyryl-ThPP | Thiamin diphosphate + 2-Oxoadipate => CO2 + 4-Carboxy-1-hydroxybutyryl-ThPP | unknownCompartment3 | - | - | -
R13167__mito: Enzyme N6-(lipoyl)lysine + 4-Carboxy-1-hydroxybutyryl-ThPP => Thiamin diphosphate + [Dihydrolipoyllysine-residue succinyltransferase] S-glutaryldihydrolipoyllysine | Enzyme N6-(lipoyl)lysine + 4-Carboxy-1-hydroxybutyryl-ThPP => Thiamin diphosphate + [Dihydrolipoyllysine-residue succinyltransferase] S-glutaryldihydrolipoyllysine | unknownCompartment3 | - | - | -
R02571__mito: CoA + [Dihydrolipoyllysine-residue succinyltransferase] S-glutaryldihydrolipoyllysine <=> Enzyme N6-(dihydrolipoyl)lysine + Glutaryl-CoA | CoA + [Dihydrolipoyllysine-residue succinyltransferase] S-glutaryldihydrolipoyllysine <=> Glutaryl-CoA + Enzyme N6-(dihydrolipoyl)lysine | unknownCompartment3 | - | - | -
R01934__mito: Homoisocitrate + NAD+ <=> 2-Oxoadipate + CO2 + NADH + H+ | NAD+ + Homoisocitrate <=> NADH + CO2 + H+ + 2-Oxoadipate | unknownCompartment3 | - | CNAG_01264 | -
R00355__pero: L-Aspartate + 2-Oxoglutarate <=> Oxaloacetate + L-Glutamate | 2-Oxoglutarate + L-Aspartate <=> L-Glutamate + Oxaloacetate | unknownCompartment4 | - | CNAG_07985 or CNAG_06026 or CNAG_06088 or CNAG_07986 or CNAG_06088 | -
R08648__mito: Pyruvate + 2-Oxobutanoate <=> (S)-2-Aceto-2-hydroxybutanoate + CO2 | Pyruvate + 2-Oxobutanoate <=> CO2 + (S)-2-Aceto-2-hydroxybutanoate | unknownCompartment3 | - | CNAG_00268 | -
R04426__cytop: (2R,3S)-3-Isopropylmalate + NAD+ <=> (2S)-2-Isopropyl-3-oxosuccinate + NADH + H+ | NAD+ + (2R,3S)-3-Isopropylmalate <=> NADH + H+ + (2S)-2-Isopropyl-3-oxosuccinate | cytosol | - | CNAG_00450 or CNAG_04468 or CNAG_04468 or CNAG_04535 | -
R01652__cytop: (2S)-2-Isopropyl-3-oxosuccinate => 4-Methyl-2-oxopentanoate + CO2 | (2S)-2-Isopropyl-3-oxosuccinate => CO2 + 4-Methyl-2-oxopentanoate | cytosol | - | CNAG_04535 or CNAG_00450 or CNAG_04468 or CNAG_04468 | -
R04862__cytop: Homoisocitrate + NAD+ <=> Oxaloglutarate + NADH + H+ | NAD+ + Homoisocitrate <=> NADH + H+ + Oxaloglutarate | cytosol | - | - | -
R01936__cytop: Oxaloglutarate => 2-Oxoadipate + CO2 | Oxaloglutarate => CO2 + 2-Oxoadipate | cytosol | - | - | -

Genes: CNAG_04535, CNAG_00450, CNAG_04468, CNAG_02852, CNAG_04469, CNAG_07802, CNAG_00622, CNAG_00256, CNAG_05497, CNAG_06540, CNAG_07908, CNAG_00237, CNAG_05676, CNAG_05820, CNAG_03812, CNAG_03828, CNAG_06555, CNAG_03808, CNAG_03920, CNAG_05725, CNAG_06370, CNAG_06373, CNAG_05664, CNAG_03436, CNAG_04347, CNAG_03427, CNAG_07363, CNAG_07851, CNAG_01238, CNAG_00268, CNAG_01264, CNAG_07985, CNAG_06026, CNAG_06088, CNAG_07986, CNAG_05496, CNAG_05753, CNAG_02826, CNAG_00061, CNAG_00992